A KEGG organism pathway
Organism: Paracoccus aminophilus (Prokaryotes > Bacteria > Alphaproteobacteria > Paracoccus) (part 7 of 9)
Projected from a reference pathway through KEGG orthologs, so not all of it need apply to this organism.

## Further reactions
- alpha-D-Ribose 1-methylphosphonate 5-triphosphate <=> alpha-D-Ribose 1-methylphosphonate 5-phosphate. alpha-D-Ribose 1-methylphosphonate 5-triphosphate + H2O <=> alpha-D-Ribose 1-methylphosphonate 5-phosphate + Diphosphate (R10186, EC 3.6.1.63). Catalysed by alpha-D-ribose 1-methylphosphonate 5-triphosphate diphosphatase: JCM7686_2455, JCM7686_2790.
- alpha-D-Ribose 1-methylphosphonate 5-phosphate <=> alpha-D-Ribose 1,2-cyclic phosphate 5-phosphate. alpha-D-Ribose 1-methylphosphonate 5-phosphate + S-Adenosyl-L-methionine + Reduced acceptor <=> alpha-D-Ribose 1,2-cyclic phosphate 5-phosphate + Methane + L-Methionine + 5'-Deoxyadenosine + Acceptor (R10204, EC 4.7.1.1). Catalysed by alpha-D-ribose 1-methylphosphonate 5-phosphate C-P lyase: JCM7686_2786.
- alpha-D-Ribose 1,2-cyclic phosphate 5-phosphate <=> D-Ribose 1,5-bisphosphate. alpha-D-Ribose 1,2-cyclic phosphate 5-phosphate + H2O <=> D-Ribose 1,5-bisphosphate (R10205, EC 3.1.4.55). Catalysed by phosphoribosyl 1,2-cyclic phosphate phosphodiesterase: JCM7686_0748.
- D-Ribose 1,5-bisphosphate <=> 5-Phospho-alpha-D-ribose 1-diphosphate. D-Ribose 1,5-bisphosphate + ATP <=> 5-Phospho-alpha-D-ribose 1-diphosphate + ADP (R06836, EC 2.7.4.23). Catalysed by ribose 1,5-bisphosphokinase: JCM7686_2789.
- Pyruvate <=> (R)-Lactate. (R)-Lactate + 2 Ferricytochrome c <=> Pyruvate + 2 Ferrocytochrome c + 2 H+ (R00197, EC 1.1.2.4). Catalysed by D-lactate dehydrogenase (cytochrome): JCM7686_2446.
- Pyruvate <=> Acetyl-CoA. Pyruvate + CoA + NAD+ <=> Acetyl-CoA + CO2 + NADH + H+ (R00209, EC 1.2.1.104). Catalysed by pyruvate dehydrogenase E1 component subunit alpha: JCM7686_1055; pyruvate dehydrogenase E1 component subunit beta: JCM7686_1054; dihydrolipoyl dehydrogenase: JCM7686_2526, JCM7686_2588, JCM7686_3331; pyruvate dehydrogenase E2 component (dihydrolipoyllysine-residue acetyltransferase): JCM7686_1053.
- Pyruvate <=> (R)-Lactate. (R)-Lactate + NAD+ <=> Pyruvate + NADH + H+ (R00704, EC 1.1.1.28). Catalysed by D-lactate dehydrogenase (quinone): JCM7686_pAMI4p048.
- Pyruvate <=> L-Cysteine. L-Cysteine + H2O <=> Hydrogen sulfide + Pyruvate + Ammonia (R00782, EC 4.4.1.13). Catalysed by cysteine-S-conjugate beta-lyase: JCM7686_0453.
- L-Cystine <=> Thiocysteine. L-Cystine + H2O <=> Pyruvate + Ammonia + Thiocysteine (R02408, EC 4.4.1.13). Catalysed by cysteine-S-conjugate beta-lyase: JCM7686_0453.
- L-Cysteate <=> 3-Sulfopyruvate. L-Cysteate + 2-Oxoglutarate <=> 3-Sulfopyruvate + L-Glutamate (R02433, EC 2.6.1.1). Catalysed by aspartate aminotransferase: JCM7686_2882, JCM7686_pAMI1p067, JCM7686_pAMI1p068; aspartate aminotransferase: JCM7686_0435.
- L-Cysteate <=> Pyruvate. L-Cysteate + H2O <=> Pyruvate + HSO3- + Ammonia (R07634, EC 4.4.1.25). Catalysed by L-cysteate sulfo-lyase: JCM7686_pAMI4p082.
- Pyruvate <=> D-Alanine. D-Alanine + 2-Oxoglutarate <=> Pyruvate + D-Glutamate (R01148, EC 2.6.1.21). Catalysed by D-alanine transaminase: JCM7686_1436, JCM7686_3170, JCM7686_pAMI5p211.
- D-Alanine <=> D-Alanyl-D-alanine. ATP + 2 D-Alanine <=> ADP + Orthophosphate + D-Alanyl-D-alanine (R01150, EC 6.3.2.4). Catalysed by D-alanine-D-alanine ligase: JCM7686_0687.
- D-Alanine <=> O-D-Alanyl-poly(ribitol phosphate). ATP + D-Alanine + Poly(ribitol phosphate) <=> AMP + Diphosphate + O-D-Alanyl-poly(ribitol phosphate) (R02718, EC 6.1.1.13). Catalysed by D-alanine--poly(phosphoribitol) ligase subunit 2: JCM7686_pAMI5p006.
- Pyruvate <=> D-Alanine. D-Amino acid + Pyruvate <=> 2-Oxo acid + D-Alanine (R01344, EC 2.6.1.21). Catalysed by D-alanine transaminase: JCM7686_1436, JCM7686_3170, JCM7686_pAMI5p211.
- Pyruvate <=> Mercaptopyruvate. Mercaptopyruvate + Thioredoxin <=> Hydrogen sulfide + Pyruvate + Thioredoxin disulfide (R03105, EC 2.8.1.2). Catalysed by thiosulfate/3-mercaptopyruvate sulfurtransferase: JCM7686_0436, JCM7686_pAMI1p096.
- 3-Sulfinylpyruvate <=> 3-Sulfino-L-alanine. 3-Sulfino-L-alanine + 2-Oxoglutarate <=> 3-Sulfinylpyruvate + L-Glutamate (R02619, EC 2.6.1.1). Catalysed by aspartate aminotransferase: JCM7686_2882, JCM7686_pAMI1p067, JCM7686_pAMI1p068; aspartate aminotransferase: JCM7686_0435.
- L-Cysteine + [Enzyme]-cysteine <=> [Enzyme]-S-sulfanylcysteine. [Enzyme]-cysteine + L-Cysteine <=> [Enzyme]-S-sulfanylcysteine + L-Alanine (R07460, EC 2.8.1.7). Catalysed by cysteine desulfurase: JCM7686_2036.
- Taurine <=> Sulfoacetaldehyde. Taurine + Pyruvate <=> Sulfoacetaldehyde + L-Alanine (R05652, EC 2.6.1.77). Catalysed by taurine-pyruvate aminotransferase: JCM7686_0076.
- Pyruvate <=> (R)-Lactate. (R)-Lactate + Quinone <=> Pyruvate + Hydroquinone (R11591, EC 1.1.5.12). Catalysed by D-lactate dehydrogenase (quinone): JCM7686_pAMI4p048.
- Mercaptopyruvate <=> L-Cysteine. L-Cysteine + 2-Oxoglutarate <=> Mercaptopyruvate + Glutamate (R00896, EC 2.6.1.1). Catalysed by aspartate aminotransferase: JCM7686_2882, JCM7686_pAMI1p067, JCM7686_pAMI1p068; aspartate aminotransferase: JCM7686_0435.
- Phosphoenolpyruvate <=> Pyruvate. Nucleoside triphosphate + Pyruvate <=> NDP + Phosphoenolpyruvate (R02320, EC 2.7.1.40). Catalysed by pyruvate kinase: JCM7686_0404.
- Oxaloacetate <=> L-Aspartate. L-Aspartate + H2O + Oxygen <=> Oxaloacetate + Ammonia + Hydrogen peroxide (R00357, EC 1.4.3.16). Catalysed by L-aspartate oxidase: JCM7686_pAMI5p136.
- Glycine + Glyoxylate <=> D-erythro-3-Hydroxyaspartate. D-erythro-3-Hydroxyaspartate <=> Glycine + Glyoxylate (R09718, EC 4.1.3.41). Catalysed by 3-hydroxy-D-aspartate aldolase: JCM7686_1649, JCM7686_1733.
- Glyoxylate <=> Glycolate. Glycolate + NAD+ <=> Glyoxylate + NADH + H+ (R00717, EC 1.1.1.26). Catalysed by glyoxylate reductase: JCM7686_2867.
- 2-Oxoglutarate <=> Succinyl-CoA. 2-Oxoglutarate + CoA + NAD+ <=> Succinyl-CoA + CO2 + NADH + H+ (R08549, EC 1.2.1.105). Catalysed by 2-oxoglutarate dehydrogenase E1 component: JCM7686_2582; dihydrolipoyl dehydrogenase: JCM7686_2526, JCM7686_2588, JCM7686_3331; 2-oxoglutarate dehydrogenase E2 component (dihydrolipoamide succinyltransferase): JCM7686_2583.
- D-Glutamate <=> D-Glutamine. D-Glutamine + H2O <=> D-Glutamate + Ammonia (R01579, EC 3.5.1.2). Catalysed by glutaminase: JCM7686_2303; phosphoribosylformylglycinamidine synthase subunit PurQ / glutaminase: JCM7686_2825.
- Succinate semialdehyde <=> 2,4-Dihydroxyhept-2-enedioate. Succinate semialdehyde + Pyruvate <=> 2,4-Dihydroxyhept-2-enedioate (R01647, EC 4.1.2.52). Catalysed by 4-hydroxy-2-oxoheptanedioate aldolase: JCM7686_0128.
- 2-Hydroxy-6-oxoocta-2,4,7-trienoate <=> 3-Vinylcatechol. 3-Vinylcatechol + Oxygen <=> 2-Hydroxy-6-oxoocta-2,4,7-trienoate (R05404, EC 1.13.11.2). Catalysed by catechol 2,3-dioxygenase: JCM7686_0927.
- 2-Methylpropanoyl-CoA <=> 2-Methylprop-2-enoyl-CoA. 2-Methylpropanoyl-CoA + Acceptor <=> 2-Methylprop-2-enoyl-CoA + Reduced acceptor (R02661, EC 1.3.8.1, 1.3.8.7). Catalysed by butyryl-CoA dehydrogenase: JCM7686_pAMI5p172; acyl-CoA dehydrogenase: JCM7686_2719, JCM7686_2730.
- 2-Methylprop-2-enoyl-CoA <=> (S)-3-Hydroxyisobutyryl-CoA. 2-Methylprop-2-enoyl-CoA + H2O <=> (S)-3-Hydroxyisobutyryl-CoA (R04224, EC 4.2.1.17). Catalysed by 3-hydroxyacyl-CoA dehydrogenase / enoyl-CoA hydratase / 3-hydroxybutyryl-CoA epimerase: JCM7686_0626.
- (S)-3-Hydroxyisobutyrate <=> (S)-Methylmalonate semialdehyde. (S)-3-Hydroxyisobutyrate + NAD+ <=> (S)-Methylmalonate semialdehyde + NADH + H+ (R05066, EC 1.1.1.31). Catalysed by 3-hydroxyisobutyrate dehydrogenase: JCM7686_0695, JCM7686_1871.
- (S)-Methylmalonate semialdehyde <=> Propanoyl-CoA. (S)-Methylmalonate semialdehyde + CoA + NAD+ <=> Propanoyl-CoA + CO2 + NADH + H+ (R00935, EC 1.2.1.27). Catalysed by malonate-semialdehyde dehydrogenase (acetylating) / methylmalonate-semialdehyde dehydrogenase: JCM7686_0697.
- (S)-Methylmalonate semialdehyde <=> Methylmalonate. (S)-Methylmalonate semialdehyde + NAD+ + H2O <=> Methylmalonate + NADH + H+ (R03869, EC 1.2.1.3). Catalysed by aldehyde dehydrogenase (NAD+): JCM7686_1061, JCM7686_1762, JCM7686_1806, JCM7686_3319, JCM7686_3330, JCM7686_pAMI1p045, JCM7686_pAMI6p027.
- (S)-Methylmalonate semialdehyde <=> L-3-Aminoisobutanoate. L-3-Aminoisobutanoate + 2-Oxoglutarate <=> (S)-Methylmalonate semialdehyde + L-Glutamate (R04188, EC 2.6.1.22). Catalysed by 4-aminobutyrate aminotransferase / (S)-3-amino-2-methylpropionate transaminase / 5-aminovalerate transaminase: JCM7686_3367.
- 2-Methylpropanoyl-CoA <=> [Dihydrolipoyllysine-residue (2-methylpropanoyl)transferase] S-(2-methylpropanoyl)dihydrolipoyllysine. 2-Methylpropanoyl-CoA + Enzyme N6-(dihydrolipoyl)lysine <=> CoA + [Dihydrolipoyllysine-residue (2-methylpropanoyl)transferase] S-(2-methylpropanoyl)dihydrolipoyllysine (R02662, EC 2.3.1.168). Catalysed by 2-oxoisovalerate dehydrogenase E2 component (dihydrolipoyl transacylase): JCM7686_3332.
- D-Phenylalanine <=> Phenylpyruvate. D-Phenylalanine + H2O + Quinone <=> Phenylpyruvate + Ammonia + Hydroquinone (R01374, EC 1.4.5.1). Catalysed by D-amino-acid dehydrogenase: JCM7686_3162.
- D-Phenylalanine <=> Phenylpyruvate. D-Phenylalanine + 2-Oxoglutarate <=> Phenylpyruvate + D-Glutamate (R01582, EC 2.6.1.21). Catalysed by D-alanine transaminase: JCM7686_1436, JCM7686_3170, JCM7686_pAMI5p211.
- 2-Phenylacetamide <=> Phenylacetic acid. 2-Phenylacetamide + H2O <=> Phenylacetic acid + Ammonia (R02540, EC 3.5.1.4). Catalysed by amidase: JCM7686_1418, JCM7686_pAMI4p036.
- 3-Fumarylpyruvate <=> Fumarate + Pyruvate. 3-Fumarylpyruvate + H2O <=> Fumarate + Pyruvate (R01085, EC 3.7.1.20). Catalysed by fumarylpyruvate hydrolase: JCM7686_3285.
- L-Phenylalanine <=> 2-Phenylacetamide. L-Phenylalanine + Oxygen <=> 2-Phenylacetamide + CO2 (R00698, EC 1.11.1.21). Catalysed by catalase-peroxidase: JCM7686_2858, JCM7686_pAMI4p199.
- 4-Hydroxyphenylacetate <=> 3,4-Dihydroxyphenylacetate. 4-Hydroxyphenylacetate + Oxygen + NADH + H+ <=> 3,4-Dihydroxyphenylacetate + NAD+ + H2O (R02698, EC 1.14.14.9). Catalysed by 4-hydroxyphenylacetate 3-monooxygenase: JCM7686_pAMI6p015.
- Ferulate <=> Feruloyl-CoA. Ferulate + CoA + ATP <=> Feruloyl-CoA + Products of ATP breakdown (R05744, EC 6.2.1.34). Catalysed by trans-feruloyl-CoA synthase: JCM7686_1719.
- 4-Coumaryl alcohol <=> p-Hydroxyphenyl lignin (R04007, EC 1.11.1.21). Catalysed by catalase-peroxidase: JCM7686_2858, JCM7686_pAMI4p199.
- Coniferyl alcohol <=> Guaiacyl lignin (R02596, EC 1.11.1.21). Catalysed by catalase-peroxidase: JCM7686_2858, JCM7686_pAMI4p199.
- Sinapyl alcohol <=> Syringyl lignin (R03919, EC 1.11.1.21). Catalysed by catalase-peroxidase: JCM7686_2858, JCM7686_pAMI4p199.
- Itaconate <=> Itaconyl-CoA. ATP + Itaconate + CoA <=> ADP + Orthophosphate + Itaconyl-CoA (R02404, EC 6.2.1.5). Catalysed by succinyl-CoA synthetase alpha subunit: JCM7686_2580; succinyl-CoA synthetase beta subunit: JCM7686_2578.
- D-Ribulose 5-phosphate <=> D-Ribulose. ATP + D-Ribulose <=> ADP + D-Ribulose 5-phosphate (R01526, EC 2.7.1.47). Catalysed by D-ribulokinase: JCM7686_pAMI5p221.
- D-Ribulose <=> Ribitol. Ribitol + NAD+ <=> D-Ribulose + NADH + H+ (R01895, EC 1.1.1.56). Catalysed by ribitol 2-dehydrogenase: JCM7686_pAMI5p222.
- GTP <=> GMP. GTP + H2O <=> GMP + Diphosphate (R00426, EC 3.6.1.9). Catalysed by nucleoside triphosphate diphosphatase: JCM7686_0951.
- GTP <=> Guanosine 3'-diphosphate 5'-triphosphate. ATP + GTP <=> AMP + Guanosine 3'-diphosphate 5'-triphosphate (R00429, EC 2.7.6.5). Catalysed by GTP diphosphokinase / guanosine-3',5'-bis(diphosphate) 3'-diphosphatase: JCM7686_1948.
- Guanosine 3'-diphosphate 5'-triphosphate <=> Guanosine 3',5'-bis(diphosphate). Guanosine 3'-diphosphate 5'-triphosphate + H2O <=> Guanosine 3',5'-bis(diphosphate) + Orthophosphate (R03409, EC 3.6.1.11, 3.6.1.40). Catalysed by exopolyphosphatase / guanosine-5'-triphosphate,3'-diphosphate pyrophosphatase: JCM7686_1885, JCM7686_2091.
- Guanosine 3',5'-bis(diphosphate) <=> GDP. Guanosine 3',5'-bis(diphosphate) + H2O <=> GDP + Diphosphate (R00336, EC 3.1.7.2). Catalysed by GTP diphosphokinase / guanosine-3',5'-bis(diphosphate) 3'-diphosphatase: JCM7686_1948.
- GDP <=> GTP. GTP + Pyruvate <=> GDP + Phosphoenolpyruvate (R00430, EC 2.7.1.40). Catalysed by pyruvate kinase: JCM7686_0404.
- GTP <=> 3',5'-Cyclic GMP. GTP <=> 3',5'-Cyclic GMP + Diphosphate (R00434, EC 4.6.1.1). Catalysed by adenylate cyclase: JCM7686_pAMI5p099.
- Guanine <=> GMP. GMP + Diphosphate <=> Guanine + 5-Phospho-alpha-D-ribose 1-diphosphate (R01229, EC 2.4.2.22). Catalysed by xanthine phosphoribosyltransferase: JCM7686_0765.
- Xanthine <=> Xanthosine 5'-phosphate. Xanthosine 5'-phosphate + Diphosphate <=> Xanthine + 5-Phospho-alpha-D-ribose 1-diphosphate (R02142, EC 2.4.2.22). Catalysed by xanthine phosphoribosyltransferase: JCM7686_0765.
- Xanthosine 5'-phosphate <=> Xanthosine. Xanthosine 5'-phosphate + H2O <=> Xanthosine + Orthophosphate (R02719, EC 3.1.3.5). Catalysed by 5'/3'-nucleotidase: JCM7686_3291; 5'-nucleotidase / UDP-sugar diphosphatase: JCM7686_0613.
- Xanthosine <=> Xanthine. Xanthosine + Orthophosphate <=> Xanthine + alpha-D-Ribose 1-phosphate (R02297, EC 2.4.2.1). Catalysed by purine-nucleoside phosphorylase: JCM7686_2668.
- dGTP <=> dGMP. dGTP + H2O <=> dGMP + Diphosphate (R01855, EC 3.6.1.-). Catalysed by XTP/dITP diphosphohydrolase: JCM7686_0080.
- dGTP <=> Deoxyguanosine. dGTP + H2O <=> Deoxyguanosine + Triphosphate (R01856, EC 3.1.5.1). Catalysed by dGTPase: JCM7686_2894, JCM7686_pAMI5p116.
- Deoxyguanosine <=> dGMP. dGMP + H2O <=> Deoxyguanosine + Orthophosphate (R01968, EC 3.1.3.5, 3.1.3.89). Catalysed by 5'/3'-nucleotidase: JCM7686_3291; 5'-nucleotidase: JCM7686_3427; 5'-nucleotidase / UDP-sugar diphosphatase: JCM7686_0613.
- Deoxyguanosine <=> Guanine. Deoxyguanosine + Orthophosphate <=> Guanine + 2-Deoxy-D-ribose 1-phosphate (R01969, EC 2.4.2.1). Catalysed by purine-nucleoside phosphorylase: JCM7686_2668.
- Tetrahydrofolate <=> 10-Formyltetrahydrofolate. 10-Formyltetrahydrofolate + H2O <=> Formate + Tetrahydrofolate (R00944, EC 3.5.1.10). Catalysed by formyltetrahydrofolate deformylase: JCM7686_pAMI5p257, JCM7686_pAMI6p078, JCM7686_pAMI6p094.
- Folinic acid <=> 5,10-Methenyltetrahydrofolate. ATP + Folinic acid + H+ <=> ADP + Orthophosphate + 5,10-Methenyltetrahydrofolate (R02301, EC 6.3.3.2). Catalysed by 5-formyltetrahydrofolate cyclo-ligase: JCM7686_1367.
- Tetrahydrofolate <=> 10-Formyltetrahydrofolate. L-Methionyl-tRNA + 10-Formyltetrahydrofolate <=> Tetrahydrofolate + N-Formylmethionyl-tRNA (R03940, EC 2.1.2.9). Catalysed by methionyl-tRNA formyltransferase: JCM7686_0449.
- Tetrahydrofolate <=> 5,10-Methenyltetrahydrofolate. 5'-Phosphoribosylglycinamide + 5,10-Methenyltetrahydrofolate + H2O <=> 5'-Phosphoribosyl-N-formylglycinamide + Tetrahydrofolate (R04326, EC 2.1.2.2). Catalysed by phosphoribosylglycinamide formyltransferase 1: JCM7686_2074.
- L-Methionine <=> Methanethiol. O-Acetyl-L-homoserine + Methanethiol <=> L-Methionine + Acetate (R00651, EC 2.5.1.49). Catalysed by O-acetylhomoserine (thiol)-lyase: JCM7686_0842.
- Thiosulfate <=> Sulfite. Thiosulfate + Cyanide ion <=> Sulfite + Thiocyanate (R01931, EC 2.8.1.1). Catalysed by thiosulfate/3-mercaptopyruvate sulfurtransferase: JCM7686_0436, JCM7686_pAMI1p096.
- AMP <=> Adenine. AMP + H2O <=> Adenine + D-Ribose 5-phosphate (R00182, EC 3.2.2.4). Catalysed by AMP nucleosidase: JCM7686_0236.
- Adenosine <=> Adenine. Adenosine + Orthophosphate <=> Adenine + alpha-D-Ribose 1-phosphate (R01561, EC 2.4.2.1). Catalysed by purine-nucleoside phosphorylase: JCM7686_2668; purine-nucleoside/S-methyl-5'-thioadenosine phosphorylase / adenosine deaminase: JCM7686_2471.
- AMP <=> Adenine. AMP + Diphosphate <=> Adenine + 5-Phospho-alpha-D-ribose 1-diphosphate (R00190, EC 2.4.2.7). Catalysed by adenine phosphoribosyltransferase: JCM7686_2373.
- ATP <=> AMP. ATP + H2O <=> AMP + Diphosphate (R00087, EC 3.6.1.9). Catalysed by nucleoside triphosphate diphosphatase: JCM7686_0951.
- ATP <=> 3',5'-Cyclic AMP. ATP <=> 3',5'-Cyclic AMP + Diphosphate (R00089, EC 4.6.1.1). Catalysed by adenylate cyclase: JCM7686_pAMI5p099.
- 3',5'-Cyclic AMP <=> AMP. 3',5'-Cyclic AMP + H2O <=> AMP (R00191, EC 3.1.4.53). Catalysed by 3',5'-cyclic-AMP phosphodiesterase: JCM7686_pAMI4p266.
- dATP <=> dADP. dATP + Pyruvate <=> dADP + Phosphoenolpyruvate (R01138, EC 2.7.1.40). Catalysed by pyruvate kinase: JCM7686_0404.
- dADP <=> dAMP. ATP + dAMP <=> ADP + dADP (R01547, EC 2.7.4.3). Catalysed by adenylate kinase: JCM7686_3187.
- dAMP <=> Deoxyadenosine. dAMP + H2O <=> Deoxyadenosine + Orthophosphate (R02088, EC 3.1.3.5, 3.1.3.89). Catalysed by 5'/3'-nucleotidase: JCM7686_3291; 5'-nucleotidase: JCM7686_3427; 5'-nucleotidase / UDP-sugar diphosphatase: JCM7686_0613.
- Deoxyadenosine <=> Deoxyinosine. Deoxyadenosine + H2O <=> Deoxyinosine + Ammonia (R02556, EC 3.5.4.4). Catalysed by adenosine deaminase: JCM7686_2481.
- Deoxyadenosine <=> Adenine. Deoxyadenosine + Orthophosphate <=> Adenine + 2-Deoxy-D-ribose 1-phosphate (R02557, EC 2.4.2.1). Catalysed by purine-nucleoside phosphorylase: JCM7686_2668.
- Methanesulfonic acid <=> Sulfite. Methanesulfonic acid + Reduced FMN + Oxygen <=> FMN + Sulfite + H2O + Formaldehyde (R10206, EC 1.14.14.34, 1.14.14.5). Catalysed by FMN reductase: JCM7686_2742; alkanesulfonate monooxygenase: JCM7686_pAMI4p100.
- L-Methionine <=> Methanethiol. L-Methionine + H2O <=> Methanethiol + Ammonia + 2-Oxobutanoate (R00654, EC 4.4.1.11). Catalysed by methionine-gamma-lyase: JCM7686_pAMI1p081.
- L-Methionine <=> L-Methionine S-oxide. L-Methionine + Thioredoxin disulfide + H2O <=> L-Methionine S-oxide + Thioredoxin (R02025, EC 1.8.4.14). Catalysed by L-methionine (R)-S-oxide reductase: JCM7686_3453.
- Cob(I)yrinate a,c diamide <=> Adenosyl cobyrinate a,c diamide. Cob(I)yrinate a,c diamide + ATP <=> Adenosyl cobyrinate a,c diamide + Triphosphate (R05220, EC 2.5.1.17). Catalysed by cob(I)alamin adenosyltransferase: JCM7686_0364; cob(I)alamin adenosyltransferase: JCM7686_1188.
- 1-(5'-Phosphoribosyl)-5-amino-4-imidazolecarboxamide <=> 5-Amino-4-imidazolecarboxyamide. 1-(5'-Phosphoribosyl)-5-amino-4-imidazolecarboxamide + Diphosphate <=> 5-Amino-4-imidazolecarboxyamide + 5-Phospho-alpha-D-ribose 1-diphosphate (R04378, EC 2.4.2.7). Catalysed by adenine phosphoribosyltransferase: JCM7686_2373.
- Hypoxanthine <=> Adenine. Adenine + H2O <=> Hypoxanthine + Ammonia (R01244, EC 3.5.4.2). Catalysed by adenine deaminase: JCM7686_2862.
- Hypoxanthine <=> Deoxyinosine. Deoxyinosine + Orthophosphate <=> Hypoxanthine + 2-Deoxy-D-ribose 1-phosphate (R02748, EC 2.4.2.1). Catalysed by purine-nucleoside phosphorylase: JCM7686_2668.
- Dimethylallyl diphosphate <=> tRNA containing 6-isopentenyladenosine. Dimethylallyl diphosphate + tRNA adenine <=> Diphosphate + tRNA containing 6-isopentenyladenosine (R01122, EC 2.5.1.75). Catalysed by tRNA dimethylallyltransferase: JCM7686_1882.
- 3-Methyl-2-oxobutanoic acid <=> [Dihydrolipoyllysine-residue (2-methylpropanoyl)transferase] S-(2-methylpropanoyl)dihydrolipoyllysine. 3-Methyl-2-oxobutanoic acid + Enzyme N6-(lipoyl)lysine <=> [Dihydrolipoyllysine-residue (2-methylpropanoyl)transferase] S-(2-methylpropanoyl)dihydrolipoyllysine + CO2 (R01701, EC 1.2.4.4). Catalysed by 2-oxoisovalerate dehydrogenase E1 component subunit alpha: JCM7686_3334; 2-oxoisovalerate dehydrogenase E1 component subunit beta: JCM7686_3333.
- 2-Oxobutanoate <=> 2-(alpha-Hydroxypropyl)thiamine diphosphate. 2-Oxobutanoate + Thiamin diphosphate <=> 2-(alpha-Hydroxypropyl)thiamine diphosphate + CO2 (R10996, EC 1.2.4.4). Catalysed by 2-oxoisovalerate dehydrogenase E1 component subunit alpha: JCM7686_3334; 2-oxoisovalerate dehydrogenase E1 component subunit beta: JCM7686_3333.
- 2-(alpha-Hydroxypropyl)thiamine diphosphate <=> Enzyme N6-(S-propyldihydrolipoyl)lysine. 2-(alpha-Hydroxypropyl)thiamine diphosphate + Enzyme N6-(lipoyl)lysine <=> Enzyme N6-(S-propyldihydrolipoyl)lysine + Thiamin diphosphate (R10997, EC 1.2.4.4). Catalysed by 2-oxoisovalerate dehydrogenase E1 component subunit alpha: JCM7686_3334; 2-oxoisovalerate dehydrogenase E1 component subunit beta: JCM7686_3333.
- (S)-3-Methyl-2-oxopentanoic acid <=> [Dihydrolipoyllysine-residue (2-methylpropanoyl)transferase] S-(2-methylbutanoyl)dihydrolipoyllysine. (S)-3-Methyl-2-oxopentanoic acid + Enzyme N6-(lipoyl)lysine <=> [Dihydrolipoyllysine-residue (2-methylpropanoyl)transferase] S-(2-methylbutanoyl)dihydrolipoyllysine + CO2 (R04225, EC 1.2.4.4). Catalysed by 2-oxoisovalerate dehydrogenase E1 component subunit alpha: JCM7686_3334; 2-oxoisovalerate dehydrogenase E1 component subunit beta: JCM7686_3333.
- (S)-2-Methylbutanoyl-CoA <=> [Dihydrolipoyllysine-residue (2-methylpropanoyl)transferase] S-(2-methylbutanoyl)dihydrolipoyllysine. (S)-2-Methylbutanoyl-CoA + Enzyme N6-(dihydrolipoyl)lysine <=> CoA + [Dihydrolipoyllysine-residue (2-methylpropanoyl)transferase] S-(2-methylbutanoyl)dihydrolipoyllysine (R03174, EC 2.3.1.168). Catalysed by 2-oxoisovalerate dehydrogenase E2 component (dihydrolipoyl transacylase): JCM7686_3332.
- D-Fructose <=> D-Fructose 6-phosphate. ATP + D-Fructose <=> ADP + D-Fructose 6-phosphate (R00760, EC 2.7.1.4). Catalysed by fructokinase: JCM7686_0584.
- D-Fructose 1-phosphate <=> Glycerone phosphate. D-Fructose 1-phosphate <=> Glycerone phosphate + D-Glyceraldehyde (R02568, EC 4.1.2.13). Catalysed by fructose-bisphosphate aldolase, class I: JCM7686_0855.
- D-Mannose <=> D-Mannose 6-phosphate. Protein N(pi)-phospho-L-histidine + D-Mannose <=> Protein histidine + D-Mannose 6-phosphate (R02630, EC 2.7.1.191). Catalysed by mannose PTS system EIIA component: JCM7686_0648.
- alpha-D-Glucose <=> beta-D-Glucose (R01602, EC 5.1.3.3). Catalysed by aldose 1-epimerase: JCM7686_3309.
- beta-D-Glucose <=> beta-D-Glucose 6-phosphate. ATP + beta-D-Glucose <=> ADP + beta-D-Glucose 6-phosphate (R01600, EC 2.7.1.2). Catalysed by glucokinase: JCM7686_pAMI5p229.
- CTP <=> CMP. CTP + H2O <=> CMP + Diphosphate (R00515, EC 3.6.1.9, 3.6.1.-). Catalysed by nucleoside triphosphate diphosphatase: JCM7686_0951; nucleoside triphosphate pyrophosphatase: JCM7686_1129.
- CMP <=> Cytidine. CMP + H2O <=> Cytidine + Orthophosphate (R00511, EC 3.1.3.5). Catalysed by 5'/3'-nucleotidase: JCM7686_3291; 5'-nucleotidase / UDP-sugar diphosphatase: JCM7686_0613.
- Cytidine <=> Uridine. Cytidine + H2O <=> Uridine + Ammonia (R01878, EC 3.5.4.5). Catalysed by cytidine deaminase: JCM7686_2484.
- Uracil <=> Cytosine. Cytosine + H2O <=> Uracil + Ammonia (R00974, EC 3.5.4.1). Catalysed by cytosine/creatinine deaminase: JCM7686_0122, JCM7686_pAMI6p167.
- Uracil <=> Pseudouridine 5'-phosphate. Uracil + D-Ribose 5-phosphate <=> Pseudouridine 5'-phosphate + H2O (R01055, EC 4.2.1.70). Catalysed by pseudouridylate synthase: JCM7686_1352.
- CDP <=> CMP. ATP + CMP <=> ADP + CDP (R00512, EC 2.7.4.25). Catalysed by CMP/dCMP kinase: JCM7686_1286.
- dCTP <=> dUTP. dCTP + H2O <=> dUTP + Ammonia (R02325, EC 3.5.4.13). Catalysed by dCTP deaminase: JCM7686_1091.
- dUDP <=> dUMP. ATP + dUMP <=> ADP + dUDP (R02098, EC 2.7.4.9). Catalysed by dTMP kinase: JCM7686_0751.
- L-Lysine <=> (3S)-3,6-Diaminohexanoate (R00461, EC 5.4.3.2). Catalysed by lysine 2,3-aminomutase: JCM7686_0144.
- D-Lysine <=> 6-Amino-2-oxohexanoate. D-Lysine + 2-Oxo acid <=> 6-Amino-2-oxohexanoate + D-Amino acid (R02851, EC 2.6.1.21). Catalysed by D-alanine transaminase: JCM7686_1436, JCM7686_3170, JCM7686_pAMI5p211.
- D-Serine <=> Pyruvate. D-Serine <=> Pyruvate + Ammonia (R00221, EC 4.3.1.18). Catalysed by D-serine dehydratase: JCM7686_pAMI5p255.
- L-Serine <=> Dehydroalanine. L-Serine <=> Dehydroalanine + H2O (R00590, EC 4.3.1.17). Catalysed by L-serine dehydratase: JCM7686_0573.
- L-Serine <=> 5,10-Methylenetetrahydromethanopterin. L-Serine + 5,6,7,8-Tetrahydromethanopterin <=> 5,10-Methylenetetrahydromethanopterin + Glycine + H2O (R09099, EC 2.1.2.1). Catalysed by glycine hydroxymethyltransferase: JCM7686_1666, JCM7686_2770, JCM7686_2900, JCM7686_pAMI5p249.
- N-Acetyl-D-glucosamine <=> N-Acetyl-alpha-D-glucosamine 1-phosphate. N-Acetyl-D-glucosamine + ATP <=> N-Acetyl-alpha-D-glucosamine 1-phosphate + ADP (R08968, EC 2.7.1.162, 2.7.1.-). Catalysed by N-acetylmuramate 1-kinase: JCM7686_3442.
- Chitobiose <=> N-Acetyl-D-glucosamine. Chitobiose + H2O <=> 2 N-Acetyl-D-glucosamine (R00022, EC 3.2.1.52). Catalysed by beta-N-acetylhexosaminidase: JCM7686_1087, JCM7686_1845, JCM7686_pAMI4p224.
- Uroporphyrinogen I <=> Coproporphyrinogen I. Uroporphyrinogen I <=> Coproporphyrinogen I + 4 CO2 (R04972, EC 4.1.1.37). Catalysed by uroporphyrinogen decarboxylase: JCM7686_2367.
- Heme <=> Heme O. Heme + H2O + trans,trans-Farnesyl diphosphate <=> Heme O + Diphosphate (R07411, EC 2.5.1.141). Catalysed by heme o synthase: JCM7686_0915.
- Heme O <=> Heme A. Heme O + H2O + 2 Acceptor <=> Heme A + 2 Reduced acceptor (R07412, EC 1.17.99.9). Catalysed by heme a synthase: JCM7686_1892.
- Hydroxyproline <=> L-1-Pyrroline-3-hydroxy-5-carboxylate. Hydroxyproline + NAD+ <=> L-1-Pyrroline-3-hydroxy-5-carboxylate + NADH + H+ (R03291, EC 1.5.1.2). Catalysed by pyrroline-5-carboxylate reductase: JCM7686_2459, JCM7686_pAMI5p153.
- Hydroxyproline <=> L-1-Pyrroline-3-hydroxy-5-carboxylate. Hydroxyproline + NADP+ <=> L-1-Pyrroline-3-hydroxy-5-carboxylate + NADPH + H+ (R03293, EC 1.5.1.2). Catalysed by pyrroline-5-carboxylate reductase: JCM7686_2459, JCM7686_pAMI5p153.
- alpha-D-Ribose 1-phosphate <=> D-Ribose 5-phosphate (R01057, EC 5.4.2.2, 5.4.2.7). Catalysed by phosphoglucomutase: JCM7686_0139; phosphopentomutase: JCM7686_2482.
- UMP <=> UTP. UTP + H2O <=> UMP + Diphosphate (R00662, EC 3.6.1.9, 3.6.1.-). Catalysed by nucleoside triphosphate diphosphatase: JCM7686_0951; nucleoside triphosphate pyrophosphatase: JCM7686_1129.
- UMP <=> Uridine. UMP + H2O <=> Uridine + Orthophosphate (R00963, EC 3.1.3.5). Catalysed by 5'/3'-nucleotidase: JCM7686_3291; 5'-nucleotidase / UDP-sugar diphosphatase: JCM7686_0613.
- UMP <=> Uracil. UMP + Diphosphate <=> Uracil + 5-Phospho-alpha-D-ribose 1-diphosphate (R00966, EC 2.4.2.9). Catalysed by uracil phosphoribosyltransferase: JCM7686_2480.
- Thiamin diphosphate <=> Thiamin triphosphate. Thiamin diphosphate + ADP <=> Thiamin triphosphate + AMP (R11319, EC 2.7.4.3). Catalysed by adenylate kinase: JCM7686_3187.
- Inositol 1-phosphate <=> myo-Inositol. Inositol 1-phosphate + H2O <=> myo-Inositol + Orthophosphate (R01185, EC 3.1.3.25). Catalysed by myo-inositol-1(or 4)-monophosphatase: JCM7686_0494, JCM7686_2799, JCM7686_pAMI5p237.
- Menaquinone <=> Menaquinol. Menaquinone + H+ + NADH <=> Menaquinol + NAD+ (R02964, EC 1.6.5.2). Catalysed by NAD(P)H dehydrogenase (quinone): JCM7686_0120; NAD(P)H dehydrogenase (quinone): JCM7686_0102; NAD(P)H dehydrogenase (quinone): JCM7686_0945.
- 2-Polyprenyl-6-methoxyphenol <=> 2-Polyprenyl-6-methoxy-1,4-benzoquinone. 2-Polyprenyl-6-methoxyphenol + Oxygen <=> 2-Polyprenyl-6-methoxy-1,4-benzoquinone + H2O (R08773, EC 1.14.13.-). Catalysed by 2-octaprenyl-6-methoxyphenol hydroxylase: JCM7686_0310, JCM7686_2059.
- 2-Polyprenyl-6-methoxy-1,4-benzoquinone <=> 2-Polyprenyl-3-methyl-6-methoxy-1,4-benzoquinone. 2-Polyprenyl-6-methoxy-1,4-benzoquinone + S-Adenosyl-L-methionine <=> 2-Polyprenyl-3-methyl-6-methoxy-1,4-benzoquinone + S-Adenosyl-L-homocysteine (R08774). Catalysed by demethylmenaquinone methyltransferase / 2-methoxy-6-polyprenyl-1,4-benzoquinol methylase: JCM7686_0665.
- Links Ubiquinol and Ubiquinone. 2 Ubiquinol + Oxygen + 4 H+ <=> 2 Ubiquinone + 2 H2O + 4 H+ (R11325, EC 7.1.1.7). Catalysed by cytochrome bd ubiquinol oxidase subunit I: JCM7686_0459, JCM7686_pAMI8p152; cytochrome bd ubiquinol oxidase subunit II: JCM7686_0460, JCM7686_pAMI8p153.
- Links Ubiquinol and Ubiquinone. 2 Ubiquinol + Oxygen + 8 H+ <=> 2 Ubiquinone + 2 H2O + 8 H+ (R11335, EC 7.1.1.3). Catalysed by cytochrome o ubiquinol oxidase subunit II: JCM7686_1378; cytochrome o ubiquinol oxidase subunit I: JCM7686_1376.
- Carboxynorspermidine <=> Norspermidine. Carboxynorspermidine <=> Norspermidine + CO2 (R09082, EC 4.1.1.96). Catalysed by carboxynorspermidine decarboxylase: JCM7686_2837.

This pathway is Metabolic pathways - Paracoccus aminophilus.
KEGG pathway pami01100
